Membrane Lipid Metabolism in an organism or community that the file does not name
Subsystem of Putida_base (Unsaif/metabolic_modelling_advancements), a genome-scale metabolic model of an organism or community that the file does not name. It holds 51 reactions and 31 genes.
The model file names no subsystems; reactions are grouped by the subsystem or pathway that their identifiers have in BiGG, VMH, KEGG or MetaCyc, so a group may be only a fragment of its pathway.

1. Acyl-CoA dehydrogenase (butanoyl-CoA) (ACOAD1f), EC 1.3.99.3
   Butanoyl-CoA + Flavin adenine dinucleotide oxidized <-> Crotonoyl-CoA + Flavin adenine dinucleotide reduced  (cytosol)
   Genes: NP_742537.1 or NP_744048.1 or NP_744189.1 or NP_744365.1 or NP_746885.1 or NP_747051.1

2. 3-hydroxyacyl-CoA dehydratase (3-hydroxybutanoyl-CoA) (ECOAH1), EC 4.2.1.55
   (S)-3-Hydroxybutanoyl-CoA <-> Crotonoyl-CoA + H2O  (cytosol)
   Genes: NP_744000.1 or NP_744197.1 or NP_744285.1 or NP_744366.1 or NP_745858.1

3. Acyl-CoA dehydrogenase (hexanoyl-CoA) (ACOAD2f), EC 1.3.99.3
   Flavin adenine dinucleotide oxidized + Hexanoyl-CoA (n-C6:0CoA) <-> Flavin adenine dinucleotide reduced + Trans-Hex-2-enoyl-CoA  (cytosol)
   Genes: NP_742537.1 or NP_744048.1 or NP_744189.1 or NP_744365.1 or NP_746885.1 or NP_747051.1

4. 3-hydroxyacyl-CoA dehydratase (3-hydroxyhexanoyl-CoA) (ECOAH2), EC 4.2.1.74
   (S)-3-Hydroxyhexanoyl-CoA <-> H2O + Trans-Hex-2-enoyl-CoA  (cytosol)
   Genes: NP_744000.1 or NP_744197.1 or NP_744285.1 or NP_744366.1 or NP_745858.1

5. Acyl-CoA dehydrogenase (octanoyl-CoA) (ACOAD3f), EC 1.3.99.3
   Flavin adenine dinucleotide oxidized + Octanoyl-CoA (n-C8:0CoA) <-> Flavin adenine dinucleotide reduced + Trans-Oct-2-enoyl-CoA  (cytosol)
   Genes: NP_742537.1 or NP_744048.1 or NP_744189.1 or NP_746885.1 or NP_747051.1

6. 3-hydroxyacyl-CoA dehydratase (3-hydroxyoctanoyl-CoA) (ECOAH3), EC 4.2.1.74
   (S)-3-Hydroxyoctanoyl-CoA <-> H2O + Trans-Oct-2-enoyl-CoA  (cytosol)
   Genes: NP_744000.1 or NP_744197.1 or NP_744285.1 or NP_744366.1 or NP_745858.1

7. Acyl-CoA dehydrogenase (dodecanoyl-CoA) (ACOAD5f), EC 1.3.99.3
   Dodecanoyl-CoA (n-C12:0CoA) + Flavin adenine dinucleotide oxidized -> Trans-Dodec-2-enoyl-CoA + Flavin adenine dinucleotide reduced  (cytosol)
   Genes: NP_742537.1 or NP_744048.1 or NP_744189.1 or NP_746885.1 or NP_747051.1

8. 3-hydroxyacyl-CoA dehydratase (3-hydroxydodecanoyl-CoA) (ECOAH5), EC 4.2.1.74
   (S)-3-Hydroxydodecanoyl-CoA <-> Trans-Dodec-2-enoyl-CoA + H2O  (cytosol)
   Genes: NP_744000.1 or NP_744197.1 or NP_744285.1 or NP_744366.1 or NP_745858.1

9. Acyl-CoA dehydrogenase (tetradecanoyl-CoA) (ACOAD6f), EC 1.3.99.3
   Flavin adenine dinucleotide oxidized + Tetradecanoyl-CoA (n-C14:0CoA) <-> Flavin adenine dinucleotide reduced + Trans-Tetradec-2-enoyl-CoA  (cytosol)
   Genes: NP_742537.1 or NP_744048.1 or NP_744189.1 or NP_746885.1 or NP_747051.1

10. 3-cis-2-trans-enoyl-CoA isomerase (CTECOAI6), EC 5.3.3.8
   Tetradecenoyl-CoA (n-C14:1CoA) <-> Trans-Tetradec-2-enoyl-CoA  (cytosol)
   Genes: NP_744000.1 or NP_744197.1 or NP_745858.1 or NP_747122.1

11. 3-hydroxyacyl-CoA dehydratase (3-hydroxytetradecanoyl-CoA) (ECOAH6), EC 4.2.1.74
   (S)-3-Hydroxytetradecanoyl-CoA <-> H2O + Trans-Tetradec-2-enoyl-CoA  (cytosol)
   Genes: NP_744000.1 or NP_744197.1 or NP_744285.1 or NP_744366.1 or NP_745858.1

12. Acyl-CoA dehydrogenase (octadecanoyl-CoA) (ACOAD8f)
   Flavin adenine dinucleotide oxidized + Stearoyl-CoA (n-C18:0CoA) <-> Flavin adenine dinucleotide reduced + Trans-Octadec-2-enoyl-CoA  (cytosol)
   Genes: NP_742537.1 or NP_744189.1 or NP_746885.1 or NP_747051.1

13. 3-cis-2-trans-enoyl-CoA isomerase (CTECOAI8), EC 5.3.3.8
   Octadecenoyl-CoA (n-C18:1CoA) <-> Trans-Octadec-2-enoyl-CoA  (cytosol)
   Genes: NP_744000.1 or NP_744197.1 or NP_745858.1 or NP_747122.1

14. 3-hydroxyacyl-CoA dehydratase (3-hydroxyoctadecanoyl-CoA) (ECOAH8), EC 4.2.1.134
   (S)-3-Hydroxyoctadecanoyl-CoA <-> H2O + Trans-Octadec-2-enoyl-CoA  (cytosol)
   Genes: NP_744000.1 or NP_744197.1 or NP_745858.1

15. 3-cis-2-trans-enoyl-CoA isomerase (CTECOAI7), EC 5.3.3.8
   Hexadecenoyl-CoA (n-C16:1CoA) <-> Trans-Hexadec-2-enoyl-CoA  (cytosol)
   Genes: NP_744000.1 or NP_744197.1 or NP_745858.1 or NP_747122.1

16. Acyl-CoA dehydrogenase (hexadecanoyl-CoA) (ACOAD7f), EC 1.3.99.3
   Flavin adenine dinucleotide oxidized + Palmitoyl-CoA (n-C16:0CoA) <-> Flavin adenine dinucleotide reduced + Trans-Hexadec-2-enoyl-CoA  (cytosol)
   Genes: NP_742537.1 or NP_744048.1 or NP_744189.1 or NP_746885.1 or NP_747051.1

17. 3-hydroxyacyl-CoA dehydratase (3-hydroxyhexadecanoyl-CoA) (ECOAH7), EC 4.2.1.74
   (S)-3-Hydroxyhexadecanoyl-CoA <-> H2O + Trans-Hexadec-2-enoyl-CoA  (cytosol)
   Genes: NP_744000.1 or NP_744197.1 or NP_744285.1 or NP_744366.1 or NP_745858.1

18. Acetyl-CoA C-acetyltransferase (ACACT1r), EC 2.3.1.9
   2 Acetyl-CoA <-> Acetoacetyl-CoA + Coenzyme A  (cytosol)
   Genes: NP_742745.1 or NP_744201.1 or NP_745884.1 or NP_746745.1

19. 3-hydroxyacyl-CoA dehydrogenase (acetoacetyl-CoA) (HACD1), EC 1.1.1.35
   Acetoacetyl-CoA + H+ + Nicotinamide adenine dinucleotide - reduced <-> (S)-3-Hydroxybutanoyl-CoA + Nicotinamide adenine dinucleotide  (cytosol)
   Genes: NP_742469.1 or NP_744197.1 or NP_745885.1

20. 3-hydroxyacyl-CoA dehydrogenase (acetoacetyl-CoA) (HACD1i), EC 1.1.1.35
   (S)-3-Hydroxybutanoyl-CoA + Nicotinamide adenine dinucleotide -> Acetoacetyl-CoA + H+ + Nicotinamide adenine dinucleotide - reduced  (cytosol)
   Genes: NP_744197.1 or NP_744285.1 or NP_744363.1 or NP_747122.1

21. 3-ketoacyl-CoA thiolase (KAT1), EC 2.3.1.9
   Acetoacetyl-CoA + Coenzyme A -> 2 Acetyl-CoA  (cytosol)
   Genes: NP_742745.1 or NP_744286.1 or NP_744364.1

22. Acetyl-CoA C-acyltransferase (butanoyl-CoA) (r) (ACACT2r), EC 2.3.1.9
   Acetyl-CoA + Butanoyl-CoA <-> 3-Oxohexanoyl-CoA + Coenzyme A  (cytosol)
   Genes: NP_742745.1 or NP_745884.1

23. 3-hydroxyacyl-CoA dehydrogenase (3-oxohexanoyl-CoA) (HACD2), EC 1.1.1.35
   3-Oxohexanoyl-CoA + H+ + Nicotinamide adenine dinucleotide - reduced <-> (S)-3-Hydroxyhexanoyl-CoA + Nicotinamide adenine dinucleotide  (cytosol)
   Genes: NP_742469.1 or NP_744197.1 or NP_745885.1

24. 3-hydroxyacyl-CoA dehydrogenase (3-oxohexanoyl-CoA) (HACD2i), EC 1.1.1.35
   (S)-3-Hydroxyhexanoyl-CoA + Nicotinamide adenine dinucleotide -> 3-Oxohexanoyl-CoA + H+ + Nicotinamide adenine dinucleotide - reduced  (cytosol)
   Genes: NP_744197.1 or NP_744285.1 or NP_744363.1 or NP_747122.1

25. Acetyl-CoA C-acyltransferase (hexanoyl-CoA) (r) (ACACT3r), EC 2.3.1.9
   Acetyl-CoA + Hexanoyl-CoA (n-C6:0CoA) <-> 3-Oxooctanoyl-CoA + Coenzyme A  (cytosol)
   Genes: NP_742745.1 or NP_745884.1

26. 3-hydroxyacyl-CoA dehydrogenase (3-oxooctanoyl-CoA) (HACD3), EC 1.1.1.35
   3-Oxooctanoyl-CoA + H+ + Nicotinamide adenine dinucleotide - reduced <-> (S)-3-Hydroxyoctanoyl-CoA + Nicotinamide adenine dinucleotide  (cytosol)
   Genes: NP_742469.1 or NP_744197.1 or NP_745885.1

27. 3-hydroxyacyl-CoA dehydrogenase (3-oxooctanoyl-CoA) (HACD3i), EC 1.1.1.35
   (S)-3-Hydroxyoctanoyl-CoA + Nicotinamide adenine dinucleotide -> 3-Oxooctanoyl-CoA + H+ + Nicotinamide adenine dinucleotide - reduced  (cytosol)
   Genes: NP_744197.1 or NP_744285.1 or NP_744363.1 or NP_747122.1

28. Acetyl-CoA C-acyltransferase (octanoyl-CoA) (r) (ACACT4r), EC 2.3.1.9
   Acetyl-CoA + Octanoyl-CoA (n-C8:0CoA) <-> 3-Oxodecanoyl-CoA + Coenzyme A  (cytosol)
   Genes: NP_742745.1 or NP_745884.1

29. 3-hydroxyacyl-CoA dehydrogenase (3-oxodecanoyl-CoA) (HACD4), EC 1.1.1.35
   3-Oxodecanoyl-CoA + H+ + Nicotinamide adenine dinucleotide - reduced <-> (S)-3-Hydroxydecanoyl-CoA + Nicotinamide adenine dinucleotide  (cytosol)
   Genes: NP_742469.1 or NP_744197.1 or NP_745885.1

30. 3-hydroxyacyl-CoA dehydratase (3-hydroxydecanoyl-CoA) (ECOAH4), EC 4.2.1.74
   (S)-3-Hydroxydecanoyl-CoA <-> Trans-Dec-2-enoyl-CoA + H2O  (cytosol)
   Genes: NP_744000.1 or NP_744197.1 or NP_744285.1 or NP_744366.1 or NP_745858.1

31. Acyl-CoA dehydrogenase (decanoyl-CoA) (ACOAD4f), EC 1.3.99.3
   Decanoyl-CoA (n-C10:0CoA) + Flavin adenine dinucleotide oxidized <-> Trans-Dec-2-enoyl-CoA + Flavin adenine dinucleotide reduced  (cytosol)
   Genes: NP_742537.1 or NP_744048.1 or NP_744189.1 or NP_746885.1 or NP_747051.1

32. 3-hydroxyacyl-CoA dehydrogenase (3-oxodecanoyl-CoA) (HACD4i), EC 1.1.1.35
   (S)-3-Hydroxydecanoyl-CoA + Nicotinamide adenine dinucleotide -> 3-Oxodecanoyl-CoA + H+ + Nicotinamide adenine dinucleotide - reduced  (cytosol)
   Genes: NP_744197.1 or NP_744285.1 or NP_744363.1 or NP_747122.1

33. Acetyl-CoA C-acyltransferase (dodecanoyl-CoA) (r) (ACACT6r), EC 2.3.1.9
   Acetyl-CoA + Dodecanoyl-CoA (n-C12:0CoA) <-> 3-Oxotetradecanoyl-CoA + Coenzyme A  (cytosol)
   Genes: NP_742745.1 or NP_745884.1

34. 3-hydroxyacyl-CoA dehydrogenase (3-oxotetradecanoyl-CoA) (HACD6), EC 1.1.1.35
   3-Oxotetradecanoyl-CoA + H+ + Nicotinamide adenine dinucleotide - reduced <-> (S)-3-Hydroxytetradecanoyl-CoA + Nicotinamide adenine dinucleotide  (cytosol)
   Genes: NP_742469.1 or NP_744197.1 or NP_745885.1

35. 3-hydroxyacyl-CoA dehydrogenase (3-oxotetradecanoyl-CoA) (HACD6i), EC 1.1.1.35
   (S)-3-Hydroxytetradecanoyl-CoA + Nicotinamide adenine dinucleotide -> 3-Oxotetradecanoyl-CoA + H+ + Nicotinamide adenine dinucleotide - reduced  (cytosol)
   Genes: NP_744197.1 or NP_744285.1 or NP_744363.1 or NP_747122.1

36. Acetyl-CoA C-acyltransferase (tetradecanoyl-CoA) (r) (ACACT7r), EC 2.3.1.9
   Acetyl-CoA + Tetradecanoyl-CoA (n-C14:0CoA) <-> 3-Oxohexadecanoyl-CoA + Coenzyme A  (cytosol)
   Genes: NP_742745.1 or NP_745884.1

37. 3-hydroxyacyl-CoA dehydrogenase (3-oxohexadecanoyl-CoA) (HACD7), EC 1.1.1.35
   3-Oxohexadecanoyl-CoA + H+ + Nicotinamide adenine dinucleotide - reduced <-> (S)-3-Hydroxyhexadecanoyl-CoA + Nicotinamide adenine dinucleotide  (cytosol)
   Genes: NP_742469.1 or NP_744197.1 or NP_745885.1

38. 3-hydroxyacyl-CoA dehydrogenase (3-oxohexadecanoyl-CoA) (HACD7i), EC 1.1.1.35
   (S)-3-Hydroxyhexadecanoyl-CoA + Nicotinamide adenine dinucleotide -> 3-Oxohexadecanoyl-CoA + H+ + Nicotinamide adenine dinucleotide - reduced  (cytosol)
   Genes: NP_744197.1 or NP_744285.1 or NP_744363.1 or NP_747122.1

39. Acetyl-CoA acyltransferase (hexadecanoyl-CoA), (r) (ACACT8r)
   3-Oxooctadecanoyl-CoA + Coenzyme A <-> Acetyl-CoA + Palmitoyl-CoA (n-C16:0CoA)  (cytosol)
   Genes: NP_742745.1 or NP_745884.1

40. Acetyl-CoA carboxylase (ACCOAC), EC 6.4.1.2
   Acetyl-CoA + ATP + Bicarbonate -> ADP + H+ + Malonyl-CoA + Phosphate  (cytosol)
   Genes: NP_742721.1 and NP_742722.1 and NP_743764.1 and NP_744146.1

41. Malonyl-CoA-ACP transacylase (MCOATA), EC 2.3.1.86
   Acyl carrier protein + Malonyl-CoA <-> Coenzyme A + Malonyl-[acyl-carrier protein]  (cytosol)
   Genes: NP_744067.1

42. Beta-ketoacyl-ACP synthase (KAS14), EC 2.3.1.86
   Acetyl-ACP + H+ + Malonyl-[acyl-carrier protein] -> Acyl carrier protein + Acetoacetyl-ACP + CO2  (cytosol)
   Genes: NP_745446.3 or NP_746292.1 or NP_746654.1

43. Acetyl-CoA ACP transacylase (ACOATA), EC 2.3.1.86
   Acyl carrier protein + Acetyl-CoA <-> Acetyl-ACP + Coenzyme A  (cytosol)
   Genes: NP_745446.3 or NP_746292.1 or NP_746654.1

44. Beta-ketoacyl-ACP synthase (2) (KAS15), EC 2.3.1.180
   Acetyl-CoA + H+ + Malonyl-[acyl-carrier protein] -> Acetoacetyl-ACP + CO2 + Coenzyme A  (cytosol)
   Genes: NP_745446.3 or NP_746493.1 or NP_746654.1

45. 3-hydroxy-myristoyl-ACP synthesis (KAS16)
   Dodecanoyl-ACP (n-C12:0ACP) + 2 H+ + Malonyl-[acyl-carrier protein] + Nicotinamide adenine dinucleotide phosphate - reduced -> (R)-3-Hydroxytetradecanoyl-[acyl-carrier protein] + Acyl carrier protein + CO2 + Nicotinamide adenine dinucleotide phosphate  (cytosol)
   Genes: NP_742744.1 and NP_745446.3

46. Malonyl-ACP decarboxylase (MACPD), EC 4.1.1.87
   H+ + Malonyl-[acyl-carrier protein] -> Acetyl-ACP + CO2  (cytosol)
   Genes: NP_745446.3 or NP_746292.1 or NP_746654.1

47. Acetyl-CoA C-acyltransferase (decanoyl-CoA) (r) (ACACT5r), EC 2.3.1.9
   3-Oxododecanoyl-CoA + Coenzyme A -> Acetyl-CoA + Decanoyl-CoA (n-C10:0CoA)  (cytosol)
   Genes: NP_742745.1 or NP_745884.1

48. 3-hydroxyacyl-CoA dehydrogenase (3-oxododecanoyl-CoA) (HACD5), EC 1.1.1.35
   3-Oxododecanoyl-CoA + H+ + Nicotinamide adenine dinucleotide - reduced <-> (S)-3-Hydroxydodecanoyl-CoA + Nicotinamide adenine dinucleotide  (cytosol)
   Genes: NP_742469.1 or NP_744197.1 or NP_745885.1

49. 3-hydroxyacyl-CoA dehydrogenase (3-oxododecanoyl-CoA) (HACD5i), EC 1.1.1.35
   (S)-3-Hydroxydodecanoyl-CoA + Nicotinamide adenine dinucleotide -> 3-Oxododecanoyl-CoA + H+ + Nicotinamide adenine dinucleotide - reduced  (cytosol)
   Genes: NP_744197.1 or NP_744285.1 or NP_744363.1 or NP_747122.1

50. 3-hydroxyacyl-CoA dehydrogenase (3-oxooctadecanoyl-CoA), peroxisomal (HACD8), EC 1.1.1.35
   3-Oxooctadecanoyl-CoA + H+ + Nicotinamide adenine dinucleotide - reduced <-> (S)-3-Hydroxyoctadecanoyl-CoA + Nicotinamide adenine dinucleotide  (cytosol)
   Genes: NP_742469.1 or NP_744197.1 or NP_745885.1

51. 3-hydroxyacyl-CoA dehydrogenase (3-oxooctadecanoyl-CoA) (HACD8i), EC 1.1.1.35
   (S)-3-Hydroxyoctadecanoyl-CoA + Nicotinamide adenine dinucleotide -> 3-Oxooctadecanoyl-CoA + H+ + Nicotinamide adenine dinucleotide - reduced  (cytosol)
   Genes: NP_744197.1 or NP_747122.1